Organism: Bos taurus
Category: Metabolic

## Steps
1. NADH + Dihydroxyacetone phosphate + Hydrogen Ion => NAD + Glycerol 3-phosphate; catalysed by Glycerol-3-phosphate dehydrogenase [NAD(+)], cytoplasmic (GPD1)
2. Oleoyl-CoA + Glycerol 3-phosphate => Coenzyme A + LPA(18:1(9Z)/0:0); catalysed by Dihydroxyacetone phosphate acyltransferase (GNPAT)
3. Transport: LPA(18:1(9Z)/0:0) [Mitochondrial Outer Membrane] => LPA(18:1(9Z)/0:0) [Endoplasmic Reticulum Membrane]
4. Nervonoyl-CoA + LPA(18:1(9Z)/0:0) => Coenzyme A + PA(18:1(9Z)/24:1(15Z)); catalysed by 1-acyl-sn-glycerol-3-phosphate acyltransferase alpha (AGPAT1)
5. PA(18:1(9Z)/24:1(15Z)) + Water => Phosphate + DG(18:1(9Z)/24:1(15Z)/0:0); catalysed by Lipin 1 (LPIN1)
6. Nervonoyl-CoA + DG(18:1(9Z)/24:1(15Z)/0:0) => Coenzyme A + TG(18:1(9Z)/24:1(15Z)/24:1(15Z)); catalysed by Diacylglycerol O-acyltransferase 1 (DGAT1)

## Linked pathways
Glycolysis via Dihydroxyacetone phosphate

## Proteins
Glycerol-3-phosphate dehydrogenase [NAD(+)], cytoplasmic (GPD1, Q5EA88); Dihydroxyacetone phosphate acyltransferase (GNPAT, A4IF87); Lipin 1 (LPIN1, E1BPE8); Diacylglycerol O-acyltransferase 1 (DGAT1, Q8MK44); 1-acyl-sn-glycerol-3-phosphate acyltransferase alpha (AGPAT1, Q95JH2)

## Metabolites
Coenzyme A; DG(18:1(9Z)/24:1(15Z)/0:0); Dihydroxyacetone phosphate; Glycerol 3-phosphate; Hydrogen Ion; LPA(18:1(9Z)/0:0); NAD; NADH; Nervonoyl-CoA; Oleoyl-CoA; PA(18:1(9Z)/24:1(15Z)); Phosphate; TG(18:1(9Z)/24:1(15Z)/24:1(15Z)); Water

## Description
A triglyceride (TG, triacylglycerol, TAG, or triacylglyceride) is an ester derived from glycerol and three fatty acids. Triglycerides are the main constituents of body fat in humans and other animals, as well as vegetable fat. They are also present in the blood to enable the bidirectional transference of adipose fat and blood glucose from the liver, and are a major component of human skin oils (Wikipedia). De novo biosynthesis of triglycerides is also known as the phosphatidic acid pathway, and it is mainly associated with the liver and adipose tissue. All membrane-localized enzymes are coloured dark green in the image. First, dihydroxyacetone phosphate (or glycerone phosphate) from glycolysis is used by the cytosolic enzyme glycerol-3-phosphate dehydrogenase [NAD(+)] to synthesize sn-glycerol 3-phosphate. Second, the mitochondrial outer membrane enzyme glycerol-3-phosphate acyltransferase esterifies an acyl-group to the sn-1 position of sn-glycerol 3-phosphate to form 1-acyl-sn-glycerol 3-phosphate (lysophosphatidic acid or LPA). The next three steps are localized to the endoplasmic reticulum membrane. The enzyme 1-acyl-sn-glycerol-3-phosphate acyltransferase converts LPA into phosphatidic acid (1,2-diacyl-sn-glycerol 3-phosphate) by esterifying an acyl-group to the sn-2 position of the glycerol backbone. Next, magnesium-dependent phosphatidate phosphatase catalyzes the conversion of phosphatidic acid into diacylglycerol. Last, the enzyme diacylglycerol O-acyltransferase synthesizes triacylglycerol from diacylglycerol and a fatty acyl-CoA.

Pathway: De Novo Triacylglycerol Biosynthesis TG(18:1(9Z)/24:1(15Z)/24:1(15Z)) (SMP0075379, PW076395)